Citrate cycle (TCA cycle) - Beijerinckiaceae bacterium MG08
KEGG pathway bbai00020
Organism: Beijerinckiaceae bacterium MG08 (Prokaryotes > Bacteria > Alphaproteobacteria > unclassified Beijerinckiaceae)
The steps and any description are KEGG's general ones. This genome's genes are matched to them by orthology.
Only part of this genome's gene assignments is listed here.
Class: Metabolism > Carbohydrate metabolism

The citrate cycle (TCA cycle, Krebs cycle) is an important aerobic pathway for the final steps of the oxidation of carbohydrates and fatty acids. The cycle starts with acetyl-CoA, the activated form of acetate, derived from glycolysis and pyruvate oxidation for carbohydrates and from beta oxidation of fatty acids. The two-carbon acetyl group in acetyl-CoA is transferred to the four-carbon compound of oxaloacetate to form the six-carbon compound of citrate. In a series of reactions two carbons in citrate are oxidized to CO2 and the reaction pathway supplies NADH for use in the oxidative phosphorylation and other metabolic processes. The pathway also supplies important precursor metabolites including 2-oxoglutarate. At the end of the cycle the remaining four-carbon part is transformed back to oxaloacetate. According to the genome sequence data, many organisms seem to lack genes for the full cycle, but contain genes for specific segments.

## Citrate cycle, first carbon oxidation, oxaloacetate => 2-oxoglutarate (module M00010, complete in this genome)
Step 1: Oxaloacetate + Acetyl-CoA <=> Citrate. Citrate + CoA <=> Acetyl-CoA + H2O + Oxaloacetate (R00351, EC 2.3.3.1). Catalysed by citrate synthase: gltA (CU048_04030).
Step 2: Citrate <=> Isocitrate. Citrate <=> cis-Aconitate + H2O (R01325, EC 4.2.1.3). Catalysed by aconitate hydratase A / 2-methylisocitrate dehydratase: acnA (CU048_05210). Then: Isocitrate <=> cis-Aconitate + H2O (R01900, EC 4.2.1.3). Catalysed by aconitate hydratase A / 2-methylisocitrate dehydratase: acnA. Alternatively: Citrate <=> Isocitrate (R01324, EC 4.2.1.3). Catalysed by aconitate hydratase A / 2-methylisocitrate dehydratase: acnA.
Step 3: Isocitrate => 2-Oxoglutarate. Isocitrate + NADP+ <=> Oxalosuccinate + NADPH + H+ (R01899, EC 1.1.1.42). Catalysed by isocitrate dehydrogenase: CU048_00520. Then: Oxalosuccinate <=> 2-Oxoglutarate + CO2 (R00268, EC 1.1.1.42). Catalysed by isocitrate dehydrogenase: CU048_00520. Alternatively: Isocitrate + NADP+ <=> 2-Oxoglutarate + CO2 + NADPH + H+ (R00267, EC 1.1.1.42). Catalysed by isocitrate dehydrogenase: CU048_00520.

## Citrate cycle (TCA cycle, Krebs cycle) (module M00009, partly present)
Step 1: Acetyl-CoA + Oxaloacetate <=> Citrate. Reaction R00351 (gltA), as in step 1 of module M00010.
Step 2: Citrate <=> Isocitrate. Reaction R01325 (acnA), as in step 2 of module M00010. Then: Reaction R01900 (acnA), as in step 2 of module M00010. Alternatively: Reaction R01324 (acnA), as in step 2 of module M00010.
Step 3: Isocitrate => 2-Oxoglutarate. Reaction R01899 (CU048_00520), as in step 3 of module M00010. Then: Reaction R00268 (CU048_00520), as in step 3 of module M00010. Alternatively: Reaction R00267 (CU048_00520), as in step 3 of module M00010.
Step 4: 2-Oxoglutarate + Enzyme N6-(lipoyl)lysine => [Dihydrolipoyllysine-residue succinyltransferase] S-succinyldihydrolipoyllysine. 2-Oxoglutarate + Thiamin diphosphate <=> 3-Carboxy-1-hydroxypropyl-ThPP + CO2 (R00621, EC 1.2.4.2). Catalysed by 2-oxoglutarate dehydrogenase E1 component: sucA (CU048_13075). Then: 3-Carboxy-1-hydroxypropyl-ThPP + Enzyme N6-(lipoyl)lysine <=> [Dihydrolipoyllysine-residue succinyltransferase] S-succinyldihydrolipoyllysine + Thiamin diphosphate (R03316, EC 1.2.4.2). Catalysed by 2-oxoglutarate dehydrogenase E1 component: sucA. Alternatively: 2-Oxoglutarate + Enzyme N6-(lipoyl)lysine <=> [Dihydrolipoyllysine-residue succinyltransferase] S-succinyldihydrolipoyllysine + CO2 (R01700, EC 1.2.4.2). Catalysed by 2-oxoglutarate dehydrogenase E1 component: sucA.
Step 5: [Dihydrolipoyllysine-residue succinyltransferase] S-succinyldihydrolipoyllysine <=> Succinyl-CoA + Enzyme N6-(dihydrolipoyl)lysine. Reaction R02570.
Step 6: Enzyme N6-(dihydrolipoyl)lysine <=> Enzyme N6-(lipoyl)lysine. Reaction R07618.
Step 7: Succinyl-CoA <=> Succinate. ATP + Succinate + CoA <=> ADP + Orthophosphate + Succinyl-CoA (R00405, EC 6.2.1.5). Catalysed by succinyl-CoA synthetase alpha subunit: CU048_13070.
Step 8: Succinate <=> Fumarate. Quinone + Succinate <=> Hydroquinone + Fumarate (R02164, EC 1.3.5.1). Catalysed by succinate dehydrogenase cytochrome b subunit: sdhC (CU048_03645); succinate dehydrogenase membrane anchor subunit: sdhD (CU048_03650).
Step 9: Fumarate <=> (S)-Malate. (S)-Malate <=> Fumarate + H2O (R01082, EC 4.2.1.2). Catalysed by fumarate hydratase, class II: fumC (CU048_11615).
Step 10: (S)-Malate <=> Oxaloacetate. (S)-Malate + NAD+ <=> Oxaloacetate + NADH + H+ (R00342, EC 1.1.1.37). Catalysed by malate dehydrogenase: mdh (CU048_13060).

## Further reactions
  Pyruvate + Thiamin diphosphate => 2-(alpha-Hydroxyethyl)thiamine diphosphate. Pyruvate + Thiamin diphosphate <=> 2-(alpha-Hydroxyethyl)thiamine diphosphate + CO2 (R00014, EC 1.2.4.1). Catalysed by pyruvate dehydrogenase E1 component subunit alpha: pdhA (CU048_00190), pdhA (CU048_04085); pyruvate dehydrogenase E1 component subunit beta: CU048_00195.
  2-(alpha-Hydroxyethyl)thiamine diphosphate + Enzyme N6-(lipoyl)lysine <=> [Dihydrolipoyllysine-residue acetyltransferase] S-acetyldihydrolipoyllysine + Thiamin diphosphate (R03270, EC 1.2.4.1). Catalysed by pyruvate dehydrogenase E1 component subunit alpha: pdhA; pyruvate dehydrogenase E1 component subunit beta: CU048_00195.
  Pyruvate => Oxaloacetate. ATP + Pyruvate + HCO3- <=> ADP + Orthophosphate + Oxaloacetate (R00344, EC 6.4.1.1). Catalysed by pyruvate carboxylase: pyc (CU048_07710).

## Modules complete in this genome
  Citrate cycle, first carbon oxidation, oxaloacetate => 2-oxoglutarate (M00010)
  Gluconeogenesis, oxaloacetate => fructose-6P (M00003)
